AGORA2 Staphylococcus aureus M0823: Aminosugar metabolism
Organism: Staphylococcus aureus M0823
13 reactions and 16 genes.

1. N-Acetylneuraminate lyase, EC 4.1.3.3
   N-acetylneuraminate => N-acetyl-D-mannosamine + Pyruvate  (cytosol)
   Genes: U3K_RS05595

2. N-Acetyl-D-Mannosamine Kinase, EC 2.7.1.60
   N-acetyl-D-mannosamine + ATP => N-acetyl-D-mannosamine 6-phosphate(2-) + ADP + proton  (cytosol)
   Genes: U3K_RS05600

3. N-acetylmannosamine 6-phosphate epimerase, EC 5.1.3.9
   N-acetyl-D-mannosamine 6-phosphate(2-) <=> N-acetyl-D-glucosamine 6-phosphate(2-)  (cytosol)
   Genes: U3K_RS05610

4. N-Acetylglucosamine-6-Phosphate Deacetylase, EC 3.5.1.25
   N-acetyl-D-glucosamine 6-phosphate(2-) + Water => Acetate + D-Glucosamine 6-phosphate  (cytosol)
   Genes: U3K_RS07440

5. Glucosamine-6-Phosphate Deaminase, EC 3.5.99.6
   D-Glucosamine 6-phosphate + Water => D-Fructose 6-phosphate + Ammonium  (cytosol)
   Genes: U3K_RS06790

6. Glutamine-Fructose-6-Phosphate Transaminase, EC 2.6.1.16
   D-Fructose 6-phosphate + L-glutamine => D-Glucosamine 6-phosphate + L-glutamate  (cytosol)
   Genes: 1158699.3.2171.peg

7. UDP-N-acetyl-D-glucosamine 2-epimerase (Hydrolysis), EC 3.2.1.183, 5.1.3.14, 5.1.3.7
   Water + UDP-N-acetyl-alpha-D-glucosamine(2-) <=> N-acetyl-D-mannosamine + proton + UDP  (cytosol)
   Genes: U3K_RS04820 or U3K_RS15055 or U3K_RS04865

8. UDP-N-Acetylglucosamine Diphosphorylase, EC 2.7.7.23
   N-Acetyl-D-glucosamine 1-phosphate + proton + UTP => Diphosphate + UDP-N-acetyl-alpha-D-glucosamine(2-)  (cytosol)
   Genes: 1158699.3.422_5_4.peg

9. UDP-N-acetylglucosamine 2-epimerase, EC 5.1.3.14
   UDP-N-acetyl-alpha-D-glucosamine(2-) <=> UDP-N-acetyl-D-mannosamine  (cytosol)
   Genes: U3K_RS04865 or U3K_RS15055 or U3K_RS04820

10. beta-1,4-N-acetylmannosaminyltransferase, EC 2.4.1.187
   UDP-N-acetyl-D-mannosamine + Undecaprenyl diphospho N-acetyl-glucosamine <=> N-Acetyl-beta-D-mannosaminyl-1,4-N-acetyl-D- glucosaminyldiphosphoundecaprenol + proton + UDP  (cytosol)
   Genes: U3K_RS07115

11. UDP-N-acetyl-D-mannosamine oxidoreductase, EC 1.1.1.336
   Water + 2 Nicotinamide adenine dinucleotide + UDP-N-acetyl-D-mannosamine => 3 proton + 2 Nicotinamide adenine dinucleotide - reduced + UDP-N-acetyl-D-mannosaminouronate  (cytosol)
   Genes: U3K_RS04860

12. UDP-N-Acetylglucosamine 4-Epimerase, EC 5.1.3.7
   UDP-N-acetyl-alpha-D-glucosamine(2-) <=> UDP-N-acetyl-D-galactosamine(2-)  (cytosol)
   Genes: U3K_RS04680 or U3K_RS04855

13. UDP-N-acetylglucosamine 1-carboxyvinyltransferase (EC 2.5.1.7)
   Phosphoenolpyruvate + UDP-N-acetyl-alpha-D-glucosamine(2-) <=> hydrogenphosphate + UDP-N-acetyl-3-O-(1-carboxyvinyl)-D-glucosamine  (cytosol)
   Genes: U3K_RS15120 or U3K_RS15000

Genes: U3K_RS05595, U3K_RS07440, U3K_RS05610, U3K_RS05600, U3K_RS06790, 1158699.3.2171.peg, U3K_RS07115, U3K_RS04860, U3K_RS04865, U3K_RS15055, U3K_RS04820, U3K_RS04680, U3K_RS04855, U3K_RS15120, U3K_RS15000, 1158699.3.422_5_4.peg